A KEGG organism pathway
Organism: Dyadobacter chenwenxiniae (Prokaryotes > Bacteria > Bacteroidota > Dyadobacter)
Projected from a reference pathway through KEGG orthologs, so not all of it need apply to this organism.

Reactions
  Catechol => 2-Hydroxymuconate semialdehyde. Catechol + Oxygen <=> 2-Hydroxymuconate semialdehyde (R00816, EC 1.13.11.2). Catalysed by catechol 2,3-dioxygenase: MUK70_02605.
  2-Hydroxymuconate <=> gamma-Oxalocrotonate (R03966, EC 5.3.2.6). Catalysed by 4-oxalocrotonate tautomerase: MUK70_06105.
  4-Methylcatechol => 2-Hydroxy-5-methyl-cis,cis-muconic semialdehyde. 4-Methylcatechol + Oxygen <=> 2-Hydroxy-5-methyl-cis,cis-muconic semialdehyde (R05295, EC 1.13.11.2). Catalysed by catechol 2,3-dioxygenase: MUK70_02605.
  2-Hydroxy-5-methyl-cis,cis-muconate <=> 2-Oxo-5-methyl-cis-muconate (R05389, EC 5.3.2.6). Catalysed by 4-oxalocrotonate tautomerase: MUK70_06105.
  2,3-Dihydroxytoluene => 2-Hydroxy-6-keto-2,4-heptadienoate. 2,3-Dihydroxytoluene + Oxygen <=> 2-Hydroxy-6-keto-2,4-heptadienoate (R04089, EC 1.13.11.2). Catalysed by catechol 2,3-dioxygenase: MUK70_02605.
  epsilon-Caprolactone => 6-Hydroxyhexanoic acid. epsilon-Caprolactone + H2O <=> 6-Hydroxyhexanoic acid (R03751, EC 3.1.1.17). Catalysed by gluconolactonase: MUK70_12290, MUK70_18085.
  3-Vinylcatechol => 2-Hydroxy-6-oxoocta-2,4,7-trienoate. 3-Vinylcatechol + Oxygen <=> 2-Hydroxy-6-oxoocta-2,4,7-trienoate (R05404, EC 1.13.11.2). Catalysed by catechol 2,3-dioxygenase: MUK70_02605.

Name of this pathway: Degradation of aromatic compounds - Dyadobacter chenwenxiniae
KEGG pathway dcn01220
Class: Pathway map

Microorganisms are known to be capable of degrading diverse chemical substances including man-made chemicals in the environment that are mostly aromatic compounds. This diagram illustrates combination patterns of reaction modules for biodegradation of aromatic compounds, consisting of three main types of ring dihydroxylation modules, followed by meta- or ortho-cleavage modules, together with an optional preprocessing module for converting methyl group to carboxyl group on the aromatic ring.
